Atrazine degradation in Enterobacter cloacae EcWSU1
Subsystem of Path2Models BMID000000141065, a genome-scale metabolic model of Enterobacter cloacae EcWSU1. It holds 1 reaction and 6 genes.
The model assigns no subsystems; reactions are grouped by the KEGG pathway of their KEGG reaction, so a group may be only a fragment of its pathway. Arrows are two-way because the pipeline did not curate directions.

- 2 H(+) + urea + H2O ⇌ CO(2) + 2 NH4(+) in the intracellular. Urea amidohydrolase (EC 3.5.1.5), encoded by EcWSU1_03843 or EcWSU1_03844 or EcWSU1_03845 or MetaCyc_GHCE_3922_MONOMER or MetaCyc_GHCE_3923_MONOMER or MetaCyc_GHCE_3924_MONOMER.

Genes: EcWSU1_03843, EcWSU1_03844, EcWSU1_03845, MetaCyc_GHCE_3922_MONOMER, MetaCyc_GHCE_3923_MONOMER, MetaCyc_GHCE_3924_MONOMER